# Proteasome - Streptomyces sp. SirexAA-E
KEGG pathway ssx03050
Organism: Streptomyces sp. SirexAA-E (Prokaryotes > Bacteria > Actinomycetota > Streptomyces)
Projected from a reference pathway through KEGG orthologs, so not all of it need apply to this organism.
Only part of this genome's gene assignments is listed here.
Class: Genetic Information Processing > Folding, sorting and degradation

The proteasome is a protein-destroying apparatus involved in many essential cellular functions, such as regulation of cell cycle, cell differentiation, signal transduction pathways, antigen processing for appropriate immune responses, stress signaling, inflammatory responses, and apoptosis. It is capable of degrading a variety of cellular proteins in a rapid and timely fashion and most substrate proteins are modified by ubiquitin before their degradation by the proteasome. The proteasome is a large protein complex consisting of a proteolytic core called the 20S particle and ancillary factors that regulate its activity in various ways. The most common form is the 26S proteasome containing one 20S core particle and two 19S regulatory particles that enable the proteasome to degrade ubiquitinated proteins by an ATP-dependent mechanism. Another form is the immunoproteasome containing two 11S regulatory particles, PA28 alpha and PA28 beta, which are induced by interferon gamma under the conditions of intensified immune response. Other regulatory particles include PA28 gamma and PA200. Although PA28 gamma also belongs to a family of activators of the 20S proteasome, it is localized within the nucleus and forms a homoheptamer. PA28 gamma has been implicated in the regulation of cell cycle progression and apoptosis. PA200 has been identified as a large nuclear protein that stimulates proteasomal hydrolysis of peptides.

## Genes
SACTE_1073: 20S proteasome A and B subunits [K03432; EC 3.4.25.1]
SACTE_1074: 20S proteasome A and B subunits [K03433; EC 3.4.25.1]
